One subsystem of KG1 (YunliEricHsieh/IMIC), a genome-scale metabolic model of an organism or community that the file does not name: 57 reactions and 34 genes.
The model file names no subsystems; reactions are grouped by the subsystem or pathway that their identifiers have in BiGG, VMH, KEGG or MetaCyc, so a group may be only a fragment of its pathway.

- ATP + 2'-Deoxy-5-hydroxymethylcytidine-5'-diphosphate → ADP + 2'-Deoxy-5-hydroxymethylcytidine-5'-triphosphate in the cytosol. ATP:2'-deoxy-5-hydroxymethylcytidine-5'-diphosphate phosphotransferase (EC 2.7.4.6), encoded by gene-HLX43_12145. KEGG R00139; MetaNetX MNXR106405.
- ITP + Cytidine ⇌ CMP + H+ + IDP in the cytosol. ITP:cytidine 5'-phosphotransferase (EC 2.7.1.48), encoded by gene-HLX43_10535. KEGG R00962; MetaNetX MNXR100885.
- ITP + Uridine ⇌ H+ + IDP + UMP in the cytosol. ITP:uridine 5'-phosphotransferase (EC 2.7.1.48), encoded by gene-HLX43_10535. KEGG R00970; MetaNetX MNXR105164.
- dATP + Uridine ⇌ H+ + UMP + dADP in the cytosol. dATP:uridine 5'-phosphotransferase (EC 2.7.1.48), encoded by gene-HLX43_10535. KEGG R01549; MetaNetX MNXR97177.
- dGTP + Uridine ⇌ H+ + UMP + dGDP in the cytosol. dGTP:uridine 5'-phosphotransferase (EC 2.7.1.48), encoded by gene-HLX43_10535. KEGG R01880; MetaNetX MNXR97351.
- ATP + H+ + UMP ⇌ ADP + UDP in the cytosol. ATP:UMP phosphotransferase (EC 2.7.4.14, 2.7.4.22, 2.7.4.4), encoded by gene-HLX43_12085. Rhea 24401, 24403; KEGG R00158; MetaNetX MNXR105118.
- Uridine + dCTP ⇌ H+ + UMP + dCDP in the cytosol. dCTP:uridine 5'-phosphotransferase (EC 2.7.1.48), encoded by gene-HLX43_10535. KEGG R02327; MetaNetX MNXR97206.
- Uridine + dUTP ⇌ H+ + UMP + dUDP in the cytosol. dUTP:uridine 5'-phosphotransferase (EC 2.7.1.48), encoded by gene-HLX43_10535. KEGG R02332; MetaNetX MNXR97823.
- dUTP + Cytidine ⇌ CMP + H+ + dUDP in the cytosol. dUTP:cytidine 5'-phosphotransferase (EC 2.7.1.48), encoded by gene-HLX43_10535. KEGG R02372; MetaNetX MNXR97821.
- ATP + dUDP ⇌ ADP + dUTP in the cytosol. ATP:dUDP phosphotransferase (EC 2.7.4.6), encoded by gene-HLX43_12145. Rhea 28585, 28583; KEGG R02331; MetaNetX MNXR101938.
- H2O + dUTP → PPi + 2 H+ + dUMP in the cytosol. dUTP nucleotidohydrolase (EC 3.6.1.19, 3.6.1.23), encoded by gene-HLX43_15810. Rhea 10249, 10251; KEGG R02100; MetaNetX MNXR97822.
- ATP + H+ + dUMP ⇌ ADP + dUDP in the cytosol. ATP:dUMP phosphotransferase (EC 2.7.4.4, 2.7.4.9), encoded by gene-HLX43_07815. Rhea 30658, 30656; KEGG R02098; MetaNetX MNXR105160.
- 5-10-Methylenetetrahydrofolate + dUMP → dTMP + Dihydrofolate in the cytosol. 5,10-Methylenetetrahydrofolate:dUMP C-methyltransferase (EC 2.1.1.45), encoded by gene-HLX43_08230. Rhea 12107, 12105; KEGG R02101; MetaNetX MNXR104889, MNXR141921.
- ATP + H+ + dTMP ⇌ ADP + dTDP in the cytosol. ATP:dTMP phosphotransferase (EC 2.7.4.12, 2.7.4.13, 2.7.4.9), encoded by gene-HLX43_07815. Rhea 13520, 13518; KEGG R02094; MetaNetX MNXR97804.
- ATP + dTDP ⇌ ADP + TTP in the cytosol. ATP:dTDP phosphotransferase (EC 2.7.4.6), encoded by gene-HLX43_12145. Rhea 27685, 27683; KEGG R02093; MetaNetX MNXR141917, MNXR101937.
- Uridine + TTP → H+ + UMP + dTDP in the cytosol. dTTP:uridine 5'-phosphotransferase (EC 2.7.1.48), encoded by gene-HLX43_10535. KEGG R02097; MetaNetX MNXR97811, MNXR141920.
- TTP + Cytidine → CMP + H+ + dTDP in the cytosol. dTTP:cytidine 5'-phosphotransferase (EC 2.7.1.48), encoded by gene-HLX43_10535. KEGG R02096; MetaNetX MNXR141919, MNXR97808.
- ATP + dCDP ⇌ ADP + dCTP in the cytosol. ATP:dCDP phosphotransferase (EC 2.7.4.6), encoded by gene-HLX43_12145. Rhea 27681, 27679; KEGG R02326; MetaNetX MNXR101939.
- dCTP + Cytidine ⇌ CMP + H+ + dCDP in the cytosol. dCTP:cytidine 5'-phosphotransferase (EC 2.7.1.48), encoded by gene-HLX43_10535. KEGG R02371; MetaNetX MNXR97200.
- dGTP + Cytidine ⇌ CMP + H+ + dGDP in the cytosol. dGTP:cytidine 5'-phosphotransferase (EC 2.7.1.48), encoded by gene-HLX43_10535. KEGG R02091; MetaNetX MNXR97326.
- dATP + Cytidine ⇌ CMP + H+ + dADP in the cytosol. dATP:cytidine 5'-phosphotransferase (EC 2.7.1.48), encoded by gene-HLX43_10535. KEGG R01548; MetaNetX MNXR97172.
- GTP + Cytidine → GDP + CMP + H+ in the cytosol. GTP:cytidine 5'-phosphotransferase (EC 2.7.1.-, 2.7.1.48), encoded by gene-HLX43_10535. Rhea 28165; KEGG R00517; MetaNetX MNXR97042.
- ATP + Deoxycytidine → ADP + H+ + dCMP in the cytosol. ATP:deoxycitidine 5'-phosphotransferase (EC 2.7.1.145, 2.7.1.74), encoded by gene-HLX43_09195. Rhea 46043; KEGG R01666; MetaNetX MNXR95433.
- H2O + H+ + dCMP → NH3 + dUMP in the cytosol. dCMP aminohydrolase (EC 3.5.4.12), encoded by gene-HLX43_15675. Rhea 22927, 22925; KEGG R01663; MetaNetX MNXR97185.
- H2O + 2',3'-Cyclic CMP → H+ + 3'-CMP in the cytosol. 2',3'-Cyclic CMP 3'-nucleotidohydrolase (EC 3.1.4.16), encoded by gene-HLX43_00560. Rhea 27883, 27885; KEGG R03929; MetaNetX MNXR94724.
- NAD + Hydrouracil ⇌ NADH + H+ + Uracil in the cytosol. 5,6-Dihydrouracil:NAD+ oxidoreductase (EC 1.3.1.1), encoded by gene-HLX43_05065. Rhea 20192; KEGG R00977; MetaNetX MNXR97816.
- Uracil + PRPP → PPi + H+ + UMP in the cytosol. UMP:diphosphate phospho-alpha-D-ribosyltransferase (EC 2.4.2.9), encoded by gene-HLX43_02860 and gene-HLX43_12335. Rhea 13020; KEGG R00966; MetaNetX MNXR105142.
- Phosphate + Deoxyuridine ⇌ Uracil + deoxyribose-1-phosphate in the cytosol. deoxyuridine:orthophosphate 2-deoxy-D-ribosyltransferase (EC 2.4.2.1, 2.4.2.4, 2.4.2.3, 2.4.2.23), encoded by gene-HLX43_11855. Rhea 22827; KEGG R02484; MetaNetX MNXR97818, MNXR138258.
- H2O + 2',3'-Cyclic UMP → H+ + 3'-UMP in the cytosol. 2',3'-Cyclic UMP 3'-nucleotidohydrolase (EC 3.1.4.16), encoded by gene-HLX43_00560. Rhea 27879, 27881; KEGG R03538; MetaNetX MNXR94723.
- H2O + UppppU → UTP + H+ + UMP in the cytosol. P1,P4-bis(5'-uridyl)-tetraphosphate uridylohydrolase (EC 3.6.1.17), encoded by gene-HLX43_09640. KEGG R00969; MetaNetX MNXR141855, MNXR106766.
- H2O + UTP → PPi + 2 H+ + UMP in the cytosol. Uridine triphosphate pyrophosphohydrolase (EC 3.6.1.8, 3.6.1.19), encoded by gene-HLX43_00215. Rhea 29396, 29398; KEGG R00662; MetaNetX MNXR102055.
- UTP + Uridine → UDP + H+ + UMP in the cytosol. UTP:uridine 5'-phosphotransferase (EC 2.7.1.48), encoded by gene-HLX43_10535. KEGG R00967; MetaNetX MNXR105177.
- H2O + ATP + L-Glutamine + UTP → ADP + Phosphate + L-Glutamate + CTP + 2 H+ in the cytosol. UTP:L-glutamine amido-ligase (ADP-forming) (EC 6.3.4.2), encoded by gene-HLX43_07875. Rhea 26427, 26429; KEGG R00573; MetaNetX MNXR96945.
- CTP + trdrd → H2O + dCTP + trdox in the cytosol. 2'-Deoxyuridine 5'-triphosphate:oxydized-thioredoxin 2'-oxidoreductase (EC 1.17.4.2), encoded by gene-HLX43_01500. KEGG R02022; MetaNetX MNXR104076.
- NADPH + H+ + trdox ⇌ NADP + trdrd in the cytosol. NADPH:oxidized-thioredoxin oxidoreductase (EC 1.6.4.5, 1.8.1.9), encoded by gene-HLX43_02635 and gene-HLX43_07760 and gene-HLX43_03740 and gene-HLX43_03870 and gene-HLX43_15150. Rhea 20348; KEGG R02016; MetaNetX MNXR104766.
- UTP + trdrd → H2O + dUTP + trdox in the cytosol. 2'-Deoxyuridine 5'-triphosphate:oxydized-thioredoxin 2'-oxidoreductase (EC 1.17.4.2), encoded by gene-HLX43_01500. KEGG R02023; MetaNetX MNXR104079.
- CDP + trdrd → H2O + dCDP + trdox in the cytosol. 2'-Deoxycytidine diphosphate:oxidized-thioredoxin 2'-oxidoreductase (EC 1.17.4.1), encoded by gene-HLX43_12740 or gene-HLX43_12730. Rhea 28041, 28040; KEGG R02024; MetaNetX MNXR104064.
- UDP + trdrd → H2O + dUDP + trdox in the cytosol. 2'-Deoxyuridine 5'-diphosphate:oxidized-thioredoxin 2'-oxidoreductase (EC 1.17.4.1), encoded by gene-HLX43_12740 or gene-HLX43_12730. Rhea 28028, 28029; KEGG R02018; MetaNetX MNXR104066.
- ATP + CDP ⇌ ADP + CTP in the cytosol. ATP:CDP phosphotransferase (EC 2.7.4.6), encoded by gene-HLX43_12145. Rhea 25238, 25240; KEGG R00570; MetaNetX MNXR101936.
- H2O + CTP → PPi + CMP + 2 H+ in the cytosol. CTP diphosphohydrolase (diphosphate-forming) (EC 3.6.1.65, 3.6.1.-, 3.6.1.8), encoded by gene-HLX43_00215. Rhea 27765, 27763; KEGG R00515; MetaNetX MNXR102053.
- ATP + NH3 + UTP → ADP + Phosphate + CTP + 2 H+ in the cytosol. UTP:ammonia ligase(ADP-forming) (EC 6.3.4.2), encoded by gene-HLX43_07875. Rhea 16600, 16598; KEGG R00571; MetaNetX MNXR96944.
- UTP + Cytidine → UDP + CMP + H+ in the cytosol. UTP:cytidine 5'-phosphotransferase (EC 2.7.1.48), encoded by gene-HLX43_10535. KEGG R00516; MetaNetX MNXR105173.
- ATP + UDP ⇌ ADP + UTP in the cytosol. ATP:UDP phosphotransferase (EC 2.7.4.6), encoded by gene-HLX43_12145. Rhea 25101, 25099; KEGG R00156; MetaNetX MNXR101935.
- H2O + 2 ATP + L-Glutamine + H2CO3 → 2 ADP + Phosphate + L-Glutamate + 2 H+ + Carbamoylphosphate in the cytosol. hydrogen-carbonate:L-glutamine amido-ligase (ADP-forming, carbamate-phosphorylating) (EC 6.3.5.5), encoded by gene-HLX43_09610 and gene-HLX43_14745. Rhea 18634, 18636; KEGG R00575; MetaNetX MNXR96485.
- L-Aspartate + Carbamoylphosphate → Phosphate + H+ + N-Carbamoyl-L-aspartate in the cytosol. Carbamoyl-phosphate:L-aspartate carbamoyltransferase (EC 2.1.3.2), encoded by gene-HLX43_12330. Rhea 20016; KEGG R01397; MetaNetX MNXR96080.
- ATP + Cytidine → ADP + CMP + H+ in the cytosol. ATP:cytidine 5'-phosphotransferase (EC 2.7.1.-, 2.7.1.48, 2.7.1.213), encoded by gene-HLX43_10535. Rhea 24675, 24677; KEGG R00513; MetaNetX MNXR97041.
- NAD + S-Dihydroorotate ⇌ NADH + H+ + Orotate in the cytosol. (S)-dihydroorotate:NAD+ oxidoreductase (EC 1.3.1.14, 1.3.3.2), encoded by gene-HLX43_08995 or gene-HLX43_08990. Rhea 13516; KEGG R01869; MetaNetX MNXR97424.
- PRPP + Orotate → PPi + H+ + Orotidylic acid in the cytosol. Orotidine-5'-phosphate:diphosphate phospho-alpha-D-ribosyl-transferase (EC 2.4.2.10), encoded by gene-HLX43_09005. Rhea 10383; KEGG R01870; MetaNetX MNXR102231.
- H+ + Orotidylic acid → CO2 + UMP in the cytosol. orotidine-5'-phosphate carboxy-lyase (UMP-forming) (EC 4.1.1.23), encoded by gene-HLX43_09000. Rhea 11599, 11597; KEGG R00965; MetaNetX MNXR102190.
- ATP + Thymidine → ADP + H+ + dTMP in the cytosol. ATP:thymidine 5'-phosphotransferase (EC 2.7.1.21), encoded by gene-HLX43_02800. Rhea 19130, 19132; KEGG R01567; MetaNetX MNXR104885.
- H2O + H+ + Deoxycytidine → NH3 + Deoxyuridine in the cytosol. Deoxycytidine aminohydrolase (EC 3.5.4.5, 3.5.4.14), encoded by gene-HLX43_10385. Rhea 13434, 13436; KEGG R02485; MetaNetX MNXR97207.
- ATP + Deoxyuridine → ADP + H+ + dUMP in the cytosol. ATP:deoxyuridine 5'-phosphotransferase (EC 2.7.1.21), encoded by gene-HLX43_02800. Rhea 28207, 28209; KEGG R02099; MetaNetX MNXR97817.
- H2O + Hydrouracil → H+ + 3-Ureidopropanoate in the cytosol. 5,6-Dihydrouracil amidohydrolase (EC 3.5.2.2), encoded by gene-HLX43_05070. Rhea 16124; KEGG R02269; MetaNetX MNXR97432.
- H2O + H+ + Cytidine → NH3 + Uridine in the cytosol. Cytidine aminohydrolase (EC 3.5.4.5), encoded by gene-HLX43_10385. Rhea 16072, 16070; KEGG R01878; MetaNetX MNXR97039.
- GTP + Uridine → GDP + H+ + UMP in the cytosol. GTP:uridine 5'-phosphotransferase (EC 2.7.1.48), encoded by gene-HLX43_10535. Rhea 27653; KEGG R00968; MetaNetX MNXR105163.
- ATP + Uridine → ADP + H+ + UMP in the cytosol. ATP:uridine 5'-phosphotransferase (EC 2.7.1.48), encoded by gene-HLX43_10535. Rhea 16826, 16828; KEGG R00964; MetaNetX MNXR105162.
- H2O + Dihydrothymine → H+ + 3-Ureidoisobutyrate in the cytosol. 5,6-Dihydrothymine amidohydrolase (EC 3.5.2.2), encoded by gene-HLX43_05070. Rhea 37336; KEGG R03055; MetaNetX MNXR116784, MNXR107917.

Genes: gene-HLX43_12145, gene-HLX43_10535, gene-HLX43_01500, gene-HLX43_09000, gene-HLX43_15675, gene-HLX43_09005, gene-HLX43_09195, gene-HLX43_00560, gene-HLX43_00215, gene-HLX43_02800, gene-HLX43_05065, gene-HLX43_02860, gene-HLX43_12335, gene-HLX43_07875, gene-HLX43_12330, gene-HLX43_09640, gene-HLX43_09610, gene-HLX43_14745, gene-HLX43_08995, gene-HLX43_08990, gene-HLX43_07815, gene-HLX43_10385, gene-HLX43_05070, gene-HLX43_12740, gene-HLX43_12730, gene-HLX43_12085, gene-HLX43_11855, gene-HLX43_15810, gene-HLX43_02635, gene-HLX43_07760, gene-HLX43_03740, gene-HLX43_03870, gene-HLX43_15150, gene-HLX43_08230

Subsystem: Pyrimidine metabolism